Cardiolipin Biosynthesis CL(i-14:0/i-14:0/a-25:0/i-21:0) (SMP0062397, PW063349)

Organism: Homo sapiens
Category: Disease

Description:
Cardiolipin (CL) is an important component of the inner mitochondrial membrane where it constitutes about 20% of the total lipid composition. It is essential for the optimal function of numerous enzymes that are involved in mitochondrial energy metabolism. (Wikipedia) Cardiolipin biosynthesis occurs mainly in the mitochondria, but there also exists an alternative synthesis route for CDP-diacylglycerol that takes place in the endoplasmic reticulum. This second route may supplement this pathway. All membrane-localized enzymes are coloured dark green in the image. First, dihydroxyacetone phosphate (or glycerone phosphate) from glycolysis is used by the cytosolic enzyme glycerol-3-phosphate dehydrogenase [NAD(+)] to synthesize sn-glycerol 3-phosphate. Second, the mitochondrial outer membrane enzyme glycerol-3-phosphate acyltransferase esterifies an acyl-group to the sn-1 position of sn-glycerol 3-phosphate to form 1-acyl-sn-glycerol 3-phosphate (lysophosphatidic acid or LPA). Third, the enzyme 1-acyl-sn-glycerol-3-phosphate acyltransferase converts LPA into phosphatidic acid (PA or 1,2-diacyl-sn-glycerol 3-phosphate) by esterifying an acyl-group to the sn-2 position of the glycerol backbone. PA is then transferred to the inner mitochondrial membrane to continue cardiolipin synthesis. Fourth, magnesium-dependent phosphatidate cytidylyltransferase catalyzes the conversion of PA into CDP-diacylglycerol. Fifth, CDP-diacylglycerol--glycerol-3-phosphate 3-phosphatidyltransferase synthesizes phosphatidylglycerophosphate (PGP). Sixth, phosphatidylglycerophosphatase and protein-tyrosine phosphatase dephosphorylates PGP to form phosphatidylglycerol (PG). Last, cardiolipin synthase catalyzes the synthesis of cardiolipin by transferring a phosphatidyl group from a second CDP-diacylglycerol to PG. It requires a divalent metal cation cofactor. Newly synthesized cardiolipins undergo remodeling, a process carried out by the enzyme tafazzin. A mutated tafazzin gene disrupts this post-synthetic remodeling and causes Barth syndrome (BTHS), an X-linked human disease (PMID: 16973164). BTHS patients seem to lack acyl specificity and consequently, many potential cardiolipin species can exist (PMID: 16226238).

Reactions:
1. NADH + Dihydroxyacetone phosphate + Hydrogen Ion => NAD + Glycerol 3-phosphate; catalysed by Glycerol-3-phosphate dehydrogenase [NAD(+)], cytoplasmic (GPD1)
2. Isotetradecanoyl-CoA + Glycerol 3-phosphate => Coenzyme A + LPA(i-14:0/0:0); catalysed by Glycerol-3-phosphate acyltransferase 1, mitochondrial (GPAM)
3. LPA(i-14:0/0:0) + Isotetradecanoyl-CoA => Coenzyme A + PA(i-14:0/i-14:0); catalysed by 1-acyl-sn-glycerol-3-phosphate acyltransferase epsilon (AGPAT5)
4. PA(i-14:0/i-14:0) + Cytidine triphosphate => CDP-DG(i-14:0/i-14:0) + Pyrophosphate; catalysed by Phosphatidate cytidylyltransferase 2 (CDS2); EC 2.7.7.41
5. CDP-DG(i-14:0/i-14:0) + Glycerol 3-phosphate => Cytidine monophosphate + PGP(i-14:0/i-14:0); catalysed by CDP-diacylglycerol--glycerol-3-phosphate 3-phosphatidyltransferase, mitochondrial (PGS1); EC 2.7.8.5
6. PGP(i-14:0/i-14:0) + Water => PG(i-14:0/i-14:0) + Phosphate; catalysed by Phosphatidylglycerophosphatase and protein-tyrosine phosphatase 1 (PTPMT1)
7. PG(i-14:0/i-14:0) + CDP-DG(a-25:0/i-21:0) => Cytidine monophosphate + CL(i-14:0/i-14:0/a-25:0/i-21:0); catalysed by Cardiolipin synthase (CRLS1)

Linked pathways:
Glycolysis via Dihydroxyacetone phosphate

Proteins:
Phosphatidate cytidylyltransferase 2 (CDS2, O95674); Cardiolipin synthase (CRLS1, Q9UJA2); CDP-diacylglycerol--glycerol-3-phosphate 3-phosphatidyltransferase, mitochondrial (PGS1, Q32NB8); Glycerol-3-phosphate acyltransferase 1, mitochondrial (GPAM, Q9HCL2); Glycerol-3-phosphate dehydrogenase [NAD(+)], cytoplasmic (GPD1, P21695); Phosphatidylglycerophosphatase and protein-tyrosine phosphatase 1 (PTPMT1, Q8WUK0); 1-acyl-sn-glycerol-3-phosphate acyltransferase epsilon (AGPAT5, Q9NUQ2)

Metabolites:
CDP-DG(a-25:0/i-21:0); CDP-DG(i-14:0/i-14:0); CL(i-14:0/i-14:0/a-25:0/i-21:0); Coenzyme A; Cytidine monophosphate; Cytidine triphosphate; Dihydroxyacetone phosphate; Glycerol 3-phosphate; Hydrogen Ion; Isotetradecanoyl-CoA; LPA(i-14:0/0:0); NAD; NADH; PA(i-14:0/i-14:0); PG(i-14:0/i-14:0); PGP(i-14:0/i-14:0); Phosphate; Pyrophosphate; Water

References:
PMID 16678169, PMID 21173190, PMID 22409430, PMID 18238778, PMID 16460752, PMID 24549054, PMID 7772607, PMID 14702039, PMID 17974005